Folate biosynthesis in Bacillus infantis NRRL B-14911
Subsystem of KBase model GCF_000473245.1, a genome-scale metabolic model of Bacillus infantis NRRL B-14911. It holds 15 reactions and 13 genes.
The model file names no subsystems; reactions are grouped by the subsystem or pathway that their identifiers have in BiGG, VMH, KEGG or MetaCyc, so a group may be only a fragment of its pathway.

1. 5,6,7,8-tetrahydrobiopterin:NAD+ oxidoreductase (rxn01313_c0), EC 1.5.1.34, 1.6.99.7
   NADH + H+ + Dihydrobiopterin ⇌ NAD + Tetrahydrobiopterin  (cytosol)
   Genes: N288_RS02620 and N288_RS01910

2. 5,6,7,8-tetrahydrobiopterin:NADP+ oxidoreductase (rxn01314_c0), EC 1.5.1.34
   NADPH + H+ + Dihydrobiopterin ⇌ NADP + Tetrahydrobiopterin  (cytosol)
   Genes: N288_RS02620 and N288_RS01910

3. chorismate:L-glutamine aminotransferase (rxn01257_c0), EC 2.6.1.85
   L-Glutamine + Chorismate ⇌ L-Glutamate + ADC  (cytosol)
   Genes: N288_RS00455 or (N288_RS00455 and N288_RS14485) or N288_RS00450

4. 7,8-dihydropteroate:L-glutamate ligase (ADP-forming) (rxn01603_c0), EC 6.3.2.12, 6.3.2.17
   ATP + L-Glutamate + Dihydropteroate → ADP + Phosphate + H+ + Dihydrofolate  (cytosol)
   Genes: N288_RS17755

5. Tetrahydrofolate:L-glutamate gamma-ligase (ADP-forming) (rxn00689_c0), EC 6.3.2.17
   ATP + L-Glutamate + Tetrahydrofolate → ADP + Phosphate + H+ + THF-L-glutamate  (cytosol)
   Genes: N288_RS17755

6. 4-amino-4-deoxychorismate pyruvate-lyase (rxn03841_c0), EC 4.1.3.38
   ADC → Pyruvate + H+ + ABEE  (cytosol)
   Genes: N288_RS00460

7. 2-amino-4-hydroxy-6-hydroxymethyl-7,8-dihydropteridine-diphosphate:4-aminobenzoate 2-amino-4-hydroxydihydropteridine-6-methenyltransferase (rxn02201_c0), EC 2.5.1.15
   ABEE + 2-Amino-4-hydroxy-6-hydroxymethyl-7-8-dihydropteridinediphosphate → PPi + H+ + Dihydropteroate  (cytosol)
   Genes: N288_RS00465

8. 2-amino-4-hydroxy-6-hydroxymethyl-7,8-dihydropteridine:4-aminobenzoate 2-amino-4-hydroxydihydropteridine-6-methenyltransferase (rxn02200_c0), EC 2.5.1.15
   ABEE + 6-hydroxymethyl dihydropterin ⇌ H2O + Dihydropteroate  (cytosol)
   Genes: N288_RS00465

9. GTP 8,9-hydrolase (rxn00302_c0), EC 3.5.4.16
   H2O + GTP → Formamidopyrimidine nucleoside triphosphate  (cytosol)
   Genes: N288_RS15820

10. formamidopyrimidine nucleoside triphosphate amidohydrolase (rxn03419_c0), EC 3.5.4.16
   H2O + Formamidopyrimidine nucleoside triphosphate ⇌ Formate + H+ + 2,5-Diaminopyrimidine nucleoside triphosphate  (cytosol)
   Genes: N288_RS15820

11. 2,5-Diaminopyrimidine nucleoside triphosphate mutase (rxn03421_c0), EC 3.5.4.16
   2,5-Diaminopyrimidine nucleoside triphosphate ⇌ 2,5-Diamino-6-(5'-triphosphoryl-3',4'-trihydroxy-2'-oxopentyl)- amino-4-oxopyrimidine  (cytosol)
   Genes: N288_RS15820

12. 2-Amino-4-hydroxy-6-(erythro-1,2,3-trihydroxypropyl) dihydropteridine triphosphate hydrolase (rxn03174_c0), EC 3.5.4.16
   2,5-Diamino-6-(5'-triphosphoryl-3',4'-trihydroxy-2'-oxopentyl)- amino-4-oxopyrimidine → H2O + 7,8-Dihydroneopterin 3'-triphosphate  (cytosol)
   Genes: N288_RS15820

13. 2-Amino-4-hydroxy-6-(erythro-1,2,3-trihydroxypropyl) dihydropteridine triphosphate phosphohydrolase (alkaline optimum) (rxn03167_c0), EC 3.1.3.1
   3 H2O + 7,8-Dihydroneopterin 3'-triphosphate → 3 Phosphate + 3 H+ + Dihydroneopterin  (cytosol)
   Genes: N288_RS13730 and N288_RS23755

14. 2-amino-4-hydroxy-6-(D-erythro-1,2,3-trihydroxypropyl)-7,8-dihydropteridine glycolaldehyde-lyase (rxn02504_c0), EC 4.1.2.25
   Dihydroneopterin ⇌ Glycolaldehyde + 6-hydroxymethyl dihydropterin  (cytosol)
   Genes: N288_RS00470

15. ATP:2-amino-4-hydroxy-6-hydroxymethyl-7,8-dihydropteridine 6'-pyrophosphotransferase (rxn02503_c0), EC 2.7.6.3
   ATP + 6-hydroxymethyl dihydropterin ⇌ AMP + H+ + 2-Amino-4-hydroxy-6-hydroxymethyl-7-8-dihydropteridinediphosphate  (cytosol)
   Genes: N288_RS00475

Genes: N288_RS00465, N288_RS00470, N288_RS15820, N288_RS00475, N288_RS13730, N288_RS23755, N288_RS02620, N288_RS01910, N288_RS00460, N288_RS00455, N288_RS14485, N288_RS00450, N288_RS17755